L-alanine degradation II (to D-lactate) in an organism or community that the file does not name
Subsystem of GCA_013304445.1 (dienerlab/2026_strain_course), a genome-scale metabolic model of an organism or community that the file does not name. It holds 3 reactions and 3 genes.

reaction | equation | compartment | EC | gene rule | PMID
(R)-Lactate:NAD+ oxidoreductase | NAD + D-Lactate ⇌ H+ + Pyruvate + NADH | cytosol | 1.1.1.28 | JAAITA010000021_1_24 | -
L-Alanine:2-oxoglutarate aminotransferase | 2-Oxoglutarate + L-Alanine ⇌ Pyruvate + L-Glutamate | cytosol | 2.6.1.2 | JAAITA010000002_1_98 | -
L-Glutamate:NAD+ oxidoreductase (deaminating) | H2O + NAD + L-Glutamate ⇌ H+ + NH3 + 2-Oxoglutarate + NADH | cytosol | 1.4.1.3 | JAAITA010000001_1_207 | -